A KEGG organism pathway
Organism: Faecalibacterium duncaniae JCM 31915 (Prokaryotes > Bacteria > Clostridia > Faecalibacterium)
The steps and any description are KEGG's general ones. This genome's genes are matched to them by orthology.

Reaction sequence 1
1. L-Serine => O-Acetyl-L-serine. L-Serine + Acetyl-CoA <=> O-Acetyl-L-serine + CoA (R00586, EC 2.3.1.30). Catalysed by serine O-acetyltransferase: cysE (GXM22_02790).
2. O-Acetyl-L-serine + Hydrogen sulfide => L-Cysteine. O-Acetyl-L-serine + Hydrogen sulfide <=> L-Cysteine + Acetate (R00897, EC 2.5.1.47). Catalysed by cysteine synthase: GXM22_11940, cysK (GXM22_02915).

Further reactions
3'-Phosphoadenylyl sulfate => Adenylyl sulfate. 3'-Phosphoadenylyl sulfate + H2O <=> Adenylyl sulfate + Orthophosphate (R00508, EC 3.1.3.7). Catalysed by bifunctional oligoribonuclease and PAP phosphatase NrnA: GXM22_04455.
L-Homoserine => O-Succinyl-L-homoserine. Succinyl-CoA + L-Homoserine <=> CoA + O-Succinyl-L-homoserine (R01777, EC 2.3.1.46). Catalysed by homoserine O-succinyltransferase/O-acetyltransferase: metA (GXM22_12845).

The pathway described above: Sulfur metabolism - Faecalibacterium duncaniae JCM 31915
KEGG pathway fdu00920
Class: Metabolism > Energy metabolism

Modules complete in this genome
Cysteine biosynthesis, serine => cysteine (M00021)
